One subsystem of Serinicoccus-marinus (paromita98/RECONSTRUCTION-OF-GENOME-SCALE-METABOLIC-MODEL), a genome-scale metabolic model of Serinicoccus marinus: 37 reactions and 6 genes.

1. (S)-3-Hydroxybutanoyl-CoA:NAD+ oxidoreductase, EC 1.1.1.35
   NAD + (S)-3-Hydroxybutyryl-CoA <=> H+ + NADH + Acetoacetyl-CoA  (cytosol)
   Genes: NZ_CP043808_1_235633_234791 or NZ_CP043808_1_659720_661366

2. Acetyl-CoA:acetyl-CoA C-acetyltransferase, EC 2.3.1.9
   2 Acetyl-CoA <=> CoA + Acetoacetyl-CoA  (cytosol)
   Genes: NZ_CP043808_1_1685026_1683836 or NZ_CP043808_1_2551709_2550525 or NZ_CP043808_1_568861_567644

3. (S)-3-Hydroxybutanoyl-CoA hydro-lyase, EC 4.2.1.150
   (S)-3-Hydroxybutyryl-CoA <=> H2O + Crotonyl-CoA  (cytosol)

4. (3R)-3-Hydroxybutanoyl-CoA hydro-lyase, EC 4.2.1.150
   (R)-3-Hydroxybutanoyl-CoA <=> H2O + Crotonyl-CoA  (cytosol)

5. rxn03874, EC 4.2.1.150
   H2O + H+ + Crotonyl-CoA <=> 3-Hydroxybutanoyl-CoA  (cytosol)

6. (S)-3-Hydroxydodecanoyl-CoA hydro-lyase, EC 4.2.1.17
   (S)-3-Hydroxydodecanoyl-CoA <=> H2O + (2E)-Dodecenoyl-CoA  (cytosol)

7. (S)-3-Hydroxyhexadecanoyl-CoA:NAD+ oxidoreductase, EC 1.1.1.211
   NAD + (S)-3-Hydroxyhexadecanoyl-CoA <=> H+ + NADH + 3-Oxopalmitoyl-CoA  (cytosol)
   Genes: NZ_CP043808_1_235633_234791 or NZ_CP043808_1_659720_661366

8. (S)-3-Hydroxyhexadecanoyl-CoA hydro-lyase, EC 4.2.1.17
   (S)-3-Hydroxyhexadecanoyl-CoA <=> H2O + (2E)-Hexadecenoyl-CoA  (cytosol)

9. (S)-3-Hydroxydodecanoyl-CoA:NAD+ oxidoreductase, EC 1.1.1.211
   NAD + (S)-3-Hydroxydodecanoyl-CoA <=> H+ + NADH + 3-Oxododecanoyl-CoA  (cytosol)
   Genes: NZ_CP043808_1_235633_234791 or NZ_CP043808_1_659720_661366

10. (S)-Hydroxydecanoyl-CoA:NAD+ oxidoreductase, EC 1.1.1.211
   NAD + (S)-Hydroxydecanoyl-CoA <=> H+ + NADH + 3-Oxodecanoyl-CoA  (cytosol)
   Genes: NZ_CP043808_1_235633_234791 or NZ_CP043808_1_659720_661366

11. (S)-Hydroxydecanoyl-CoA hydro-lyase, EC 4.2.1.17
   (S)-Hydroxydecanoyl-CoA <=> H2O + (2E)-Decenoyl-CoA  (cytosol)

12. (S)-Hydroxyoctanoyl-CoA:NAD+ oxidoreductase, EC 1.1.1.211
   NAD + (S)-Hydroxyoctanoyl-CoA <=> H+ + NADH + 3-Oxooctanoyl-CoA  (cytosol)
   Genes: NZ_CP043808_1_235633_234791 or NZ_CP043808_1_659720_661366

13. (S)-Hydroxyoctanoyl-CoA hydro-lyase, EC 4.2.1.17
   (S)-Hydroxyoctanoyl-CoA <=> H2O + (2E)-Octenoyl-CoA  (cytosol)

14. (S)-Hydroxyhexanoyl-CoA:NAD+ oxidoreductase, EC 1.1.1.211
   NAD + (S)-Hydroxyhexanoyl-CoA <=> H+ + NADH + 3-Oxohexanoyl-CoA  (cytosol)
   Genes: NZ_CP043808_1_235633_234791 or NZ_CP043808_1_659720_661366

15. butanoyl-CoA:acetyl-CoA C-butanoyltransferase, EC 2.3.1.9, 2.3.1.16
   Acetyl-CoA + Butyryl-CoA <=> CoA + 3-Oxohexanoyl-CoA  (cytosol)
   Genes: NZ_CP043808_1_2551709_2550459 or NZ_CP043808_1_568861_567644

16. (S)-Hydroxyhexanoyl-CoA hydro-lyase, EC 4.2.1.17
   (S)-Hydroxyhexanoyl-CoA <=> H2O + (2E)-Hexenoyl-CoA  (cytosol)

17. 3alpha,7alpha,24-trihydroxy-5beta-cholestanoyl-CoA:NAD+ oxidoreductase, EC 1.1.1.35
   NAD + 3alpha,7alpha,24-Trihydroxy-5beta-cholestanoyl-CoA <=> H+ + NADH + 3alpha,7alpha-Dihydroxy-5beta-24-oxocholestanoyl-CoA  (cytosol)
   Genes: NZ_CP043808_1_235633_234791 or NZ_CP043808_1_659720_661366

18. 3alpha,7alpha,12alpha,24-tetrahydroxy-5beta-cholestanoyl-CoA:NAD+ oxidoreductase, EC 1.1.1.35
   NAD + 3alpha,7alpha,12alpha,24-Tetrahydroxy-5beta-cholestanoyl-CoA <=> H+ + NADH + 3alpha,7alpha,12alpha-Trihydroxy-5beta-24-oxocholestanoyl-CoA  (cytosol)
   Genes: NZ_CP043808_1_235633_234791 or NZ_CP043808_1_659720_661366

19. 3alpha,7alpha,12alpha,24-tetrahydroxy-5beta-cholestanoyl-CoA:NAD+ oxidoreductase, EC 1.1.1.35
   NAD + (24R,25R)-3alpha,7alpha,12alpha,24-Tetrahydroxy-5beta-cholestan-26- oyl-CoA <=> H+ + NADH + 3alpha,7alpha,12alpha-Trihydroxy-5beta-24-oxocholestanoyl-CoA  (cytosol)
   Genes: NZ_CP043808_1_235633_234791 or NZ_CP043808_1_659720_661366

20. (3S)-3-Hydroxyacyl-CoA:NAD+ oxidoreductase, EC 1.1.1.35
   NAD + (Hydroxymethylphenyl)succinyl-CoA <=> H+ + NADH + Benzoylsuccinyl-CoA  (cytosol)
   Genes: NZ_CP043808_1_235633_234791 or NZ_CP043808_1_659720_661366

21. (S)-3-hydroxyacyl-CoA:NAD+ oxidoreductase, EC 1.1.1.35
   H+ + NADH + 3-Oxoadipyl-CoA => NAD + (3S)-3-Hydroxyadipyl-CoA  (cytosol)
   Genes: NZ_CP043808_1_235633_234791 or NZ_CP043808_1_659720_661366

22. (3S)-3-Hydroxyacyl-CoA:NAD+ oxidoreductase, EC 1.1.1.211
   NAD + (S)-3-Hydroxyacyl-CoA <=> H+ + NADH + 3-Oxoacyl-CoA  (cytosol)
   Genes: NZ_CP043808_1_235633_234791 or NZ_CP043808_1_659720_661366

23. (3S)-3-Hydroxyacyl-CoA hydro-lyase, EC 4.2.1.17
   (S)-3-Hydroxyacyl-CoA <=> H2O + trans-2-Enoyl-CoA  (cytosol)

24. (S)-3-Hydroxytetradecanoyl-CoA:NAD+ oxidoreductase, EC 1.1.1.211
   H+ + NADH + 3-Oxotetradecanoyl-CoA => NAD + (S)-3-Hydroxytetradecanoyl-CoA  (cytosol)
   Genes: NZ_CP043808_1_235633_234791 or NZ_CP043808_1_659720_661366

25. (S)-3-Hydroxytetradecanoyl-CoA hydro-lyase, EC 4.2.1.17
   (S)-3-Hydroxytetradecanoyl-CoA <=> H2O + (2E)-Tetradecenoyl-CoA  (cytosol)

26. rxn07679, EC 4.2.1.17
   3-Hydroxy-OPC8-CoA <=> H2O + trans-2-Enoyl-OPC8-CoA  (cytosol)

27. rxn07680, EC 1.1.1.211
   NAD + 3-Hydroxy-OPC8-CoA <=> H+ + NADH + 3-Oxo-OPC8-CoA  (cytosol)
   Genes: NZ_CP043808_1_235633_234791 or NZ_CP043808_1_659720_661366

28. rxn07683, EC 4.2.1.17
   3-Hydroxy-OPC6-CoA <=> H2O + trans-2-Enoyl-OPC6-CoA  (cytosol)

29. rxn07684, EC 1.1.1.211
   NAD + 3-Hydroxy-OPC6-CoA <=> H+ + NADH + 3-Oxo-OPC6-CoA  (cytosol)
   Genes: NZ_CP043808_1_235633_234791 or NZ_CP043808_1_659720_661366

30. rxn07687, EC 4.2.1.17
   3-Hydroxy-OPC4-CoA <=> H2O + trans-2-Enoyl-OPC4-CoA  (cytosol)

31. rxn07688, EC 1.1.1.211
   NAD + 3-Hydroxy-OPC4-CoA <=> H+ + NADH + 3-Oxo-OPC4-CoA  (cytosol)
   Genes: NZ_CP043808_1_235633_234791 or NZ_CP043808_1_659720_661366

32. 3-hydroxy-5-methylhex-4-enoyl-CoA:NAD+ oxidoreductase, EC 1.1.1.35
   NAD + 3-Hydroxy-5-methylhex-4-enoyl-CoA <=> H+ + NADH + 5-Methyl-3-oxo-4-hexenoyl-CoA  (cytosol)
   Genes: NZ_CP043808_1_235633_234791 or NZ_CP043808_1_659720_661366

33. 3-hydroxyacyl-CoA dehydrogenase (3-oxooctadecanoyl-CoA), EC 1.1.1.35
   NAD + (S)-3-Hydroxyoctadecanoyl-CoA => H+ + NADH + 3-Oxostearoyl-CoA  (cytosol)
   Genes: NZ_CP043808_1_235633_234791 or NZ_CP043808_1_659720_661366

34. 3-Hydroxy-2-methylpropanoate:NAD+ oxidoreductase, EC 1.1.1.35
   NAD + (2R)-3-hydroxy-2-methylpropanoate <=> H+ + NADH + (2S)-2-methyl-3-oxopropanoate  (cytosol)
   Genes: NZ_CP043808_1_235633_234791 or NZ_CP043808_1_659720_661366

35. pyruvate ferredoxin oxidoreductase, EC 1.2.7.1, 1.2.7.2
   H+ + CO2 + Acetyl-CoA + 2 Reducedferredoxin <=> Pyruvate + CoA + 2 Oxidizedferredoxin  (cytosol)

36. PDH2, EC 1.2.7.1, 1.2.7.2
   2 H+ + Pyruvate + CoA + FMN => CO2 + Acetyl-CoA + FMNH2  (cytosol)

37. 2-oxobutanoate:ferredoxin 2-oxidoreductase (CoA-propionylating), EC 1.2.7.1, 1.2.7.2
   CoA + 2-Oxobutyrate + 2 Oxidizedferredoxin => H+ + CO2 + Propionyl-CoA + 2 Reducedferredoxin  (cytosol)

Subsystem: pyruvate fermentation to hexanol (engineered)